beta-alanine biosynthesis II in an organism or community that the file does not name
Subsystem of 378_genome (pavan-kumar-s/community_modelling), a genome-scale metabolic model of an organism or community that the file does not name. It holds 3 reactions.

reaction | equation | compartment | EC | gene rule | PMID
Propanoate:CoA ligase (AMP-forming) | ATP + CoA + Propionate => H+ + AMP + PPi + Propionyl-CoA | cytosol | 6.2.1.17 | - | -
ATP:propanoate adenylyltransferase | ATP + Propionate => PPi + Propionyladenylate | cytosol | 6.2.1.17 | - | -
Propionyladenylate:CoA propionyltransferase | CoA + Propionyladenylate => H+ + AMP + Propionyl-CoA | cytosol | 6.2.1.17 | - | -